# Biosynthesis of various plant secondary metabolites - Enterobacter sp. SGAir0187
KEGG pathway lni00999
Organism: Enterobacter sp. SGAir0187 (Prokaryotes > Bacteria > Enterobacteria > Enterobacter)
Derived from the reference map by orthology, which does not show that the pathway is active here.
Class: Metabolism > Biosynthesis of other secondary metabolites

Reactions:
L-Methionine => S-Adenosyl-L-methionine. Orthophosphate + Diphosphate + S-Adenosyl-L-methionine <=> ATP + L-Methionine + H2O (R00177, EC 2.5.1.6). Catalysed by S-adenosylmethionine synthetase: metK (CWR52_16515).
cis-beta-D-Glucosyl-2-hydroxycinnamate => cis-2-Hydroxycinnamate. cis-beta-D-Glucosyl-2-hydroxycinnamate + H2O <=> cis-2-Hydroxycinnamate + D-Glucose (R04998, EC 3.2.1.21). Catalysed by beta-glucosidase: bglX (CWR52_20085).
3-Dehydroshikimate => 3,5-Dehydroshikimate. 3-Dehydroshikimate + NADP+ <=> 3,5-Dehydroshikimate + NADPH + H+ (R12885, EC 1.1.1.25). Catalysed by shikimate dehydrogenase: CWR52_14685.
